Pyrimidine metabolism in an organism or community that the file does not name
Subsystem of Mpul_smetana (saranicolesousa/S4WC), a genome-scale metabolic model of an organism or community that the file does not name. It holds 55 reactions and 22 genes.
The model file names no subsystems; reactions are grouped by the subsystem or pathway that their identifiers have in BiGG, VMH, KEGG or MetaCyc, so a group may be only a fragment of its pathway.

reaction | equation | compartment | EC | gene rule | PMID
dGTP:uridine 5'-phosphotransferase (2.7.1.48) | dGTP(4-) + uridine → dGDP(3-) + H+ + UMP(2-) | cytosol | 2.7.1.48 | QBM87314.1 | -
dUTP:uridine 5'-phosphotransferase (2.7.1.48) | dUTP(4-) + uridine ⇌ dUDP(3-) + H+ + UMP(2-) | cytosol | 2.7.1.48 | QBM87314.1 | -
ATP:dUMP phosphotransferase (2.7.4.4|2.7.4.9) | ATP(4-) + dUMP(2-) ⇌ ADP(3-) + dUDP(3-) | cytosol | 2.7.4.4, 2.7.4.9 | QBM90839.1 | -
ATP:CMP phosphotransferase (2.7.4.14|2.7.4.25) | ATP(4-) + CMP(2-) ⇌ ADP(3-) + CDP(3-) | cytosol | 2.7.4.14, 2.7.4.25 | QBM86796.1 | -
ATP:dCMP phosphotransferase (2.7.4.14|2.7.4.25) | ATP(4-) + dCMP(2-) ⇌ ADP(3-) + dCDP(3-) | cytosol | 2.7.4.14, 2.7.4.25 | QBM86796.1 | -
ATP:UDP phosphotransferase (2.7.4.6) | ATP(4-) + UDP(3-) ⇌ ADP(3-) + UTP(4-) | cytosol | 2.7.4.6 | QBM88221.1 | -
ATP:CDP phosphotransferase (2.7.4.6) | ATP(4-) + CDP(3-) ⇌ ADP(3-) + CTP(4-) | cytosol | 2.7.4.6 | QBM88221.1 | -
ATP:dTDP phosphotransferase (2.7.4.6) | ATP(4-) + dTDP(3-) ⇌ ADP(3-) + dTTP(4-) | cytosol | 2.7.4.6 | QBM88221.1 | -
ATP:dUDP phosphotransferase (2.7.4.6) | ATP(4-) + dUDP(3-) ⇌ ADP(3-) + dUTP(4-) | cytosol | 2.7.4.6 | QBM88221.1 | -
ATP:dCDP phosphotransferase (2.7.4.6) | ATP(4-) + dCDP(3-) ⇌ ADP(3-) + dCTP(4-) | cytosol | 2.7.4.6 | QBM88221.1 | -
ATP:dTMP phosphotransferase (2.7.4.9|2.7.4.12) | ATP(4-) + dTMP(2-) ⇌ ADP(3-) + dTDP(3-) | cytosol | 2.7.4.9, 2.7.4.12 | QBM90839.1 | -
dTDP phosphohydrolase (3.6.1.5) | dTDP(3-) + water → dTMP(2-) + H+ + hydrogenphosphate | cytosol | 3.6.1.5 | QBM90410.1 | -
dCTP:uridine 5'-phosphotransferase (2.7.1.48) | dCTP(4-) + uridine → dCDP(3-) + H+ + UMP(2-) | cytosol | 2.7.1.48 | QBM87314.1 | -
UMP/CMP kinase (2.7.4.14|2.7.4.4) | ATP(4-) + UMP(2-) → ADP(3-) + UDP(3-) | cytosol | 2.7.4.14, 2.7.4.4 | QBM86796.1 | -
2'-Deoxyuridine 5'-diphosphate:oxidized-thioredoxin 2'-oxidoreductase (1.17.4.1) | reduced thioredoxin + UDP(3-) → dUDP(3-) + water + oxidized thioredoxin | cytosol | 1.17.4.1 | QBM85920.1 | -
NADPH:oxidized-thioredoxin oxidoreductase (1.8.1.9) | NADPH(4-) + oxidized thioredoxin + H+ → NADP(3-) + reduced thioredoxin | cytosol | 1.8.1.9 | QBM86622.1 | -
2'-Deoxycytidine diphosphate:oxidized-thioredoxin 2'-oxidoreductase (1.17.4.1) | CDP(3-) + reduced thioredoxin → dCDP(3-) + water + oxidized thioredoxin | cytosol | 1.17.4.1 | QBM85920.1 | -
UDP phosphohydrolase (3.6.1.5|3.6.1.6) | water + UDP(3-) → H+ + hydrogenphosphate + UMP(2-) | cytosol | 3.6.1.5, 3.6.1.6 | QBM90410.1 | -
dCTP:cytidine 5'-phosphotransferase (2.7.1.48) | cytidine + dCTP(4-) → CMP(2-) + dCDP(3-) + H+ | cytosol | 2.7.1.48 | QBM87314.1 | -
cytidine-5'-monophosphate phosphohydrolase (3.1.3.5|3.1.3.91) | CMP(2-) + water → cytidine + hydrogenphosphate | cytosol | 3.1.3.5, 3.1.3.91 | QBM86893.1 | -
ATP:cytidine 5'-phosphotransferase (2.7.1.48) | ATP(4-) + cytidine → ADP(3-) + CMP(2-) + H+ | cytosol | 2.7.1.48 | QBM87314.1 | -
GTP:cytidine 5'-phosphotransferase (2.7.1.48) | cytidine + GTP(4-) → CMP(2-) + GDP(3-) + H+ | cytosol | 2.7.1.48 | QBM87314.1 | -
dATP:cytidine 5'-phosphotransferase (2.7.1.48) | cytidine + dATP(4-) → CMP(2-) + dADP(3-) + H+ | cytosol | 2.7.1.48 | QBM87314.1 | -
ITP:cytidine 5'-phosphotransferase (2.7.1.48) | cytidine + ITP(4-) → CMP(2-) + H+ + IDP(3-) | cytosol | 2.7.1.48 | QBM87314.1 | -
UTP:cytidine 5'-phosphotransferase (2.7.1.48) | cytidine + UTP(4-) → CMP(2-) + H+ + UDP(3-) | cytosol | 2.7.1.48 | QBM87314.1 | -
dUTP:cytidine 5'-phosphotransferase (2.7.1.48) | cytidine + dUTP(4-) → CMP(2-) + dUDP(3-) + H+ | cytosol | 2.7.1.48 | QBM87314.1 | -
dGTP:cytidine 5'-phosphotransferase (2.7.1.48) | cytidine + dGTP(4-) → CMP(2-) + dGDP(3-) + H+ | cytosol | 2.7.1.48 | QBM87314.1 | -
dTTP:cytidine 5'-phosphotransferase (2.7.1.48) | cytidine + dTTP(4-) → CMP(2-) + dTDP(3-) + H+ | cytosol | 2.7.1.48 | QBM87314.1 | -
dUTP nucleotidohydrolase (3.6.1.9|3.6.1.19|3.6.1.23) | dUTP(4-) + water → dUMP(2-) + H+ + diphosphate(3-) | cytosol | 3.6.1.9, 3.6.1.19, 3.6.1.23 | QBM87980.1 | -
5.10-Methylenetetrahydrofolate:dUMP C-methyltransferase (2.1.1.45)_1_1_1_1_1_1_1_1_1_1_0_0_0_0_0 | dUMP(2-) + (6R)-5,10-methylenetetrahydrofolate(2-) → dihydrofolate(2-) + dTMP(2-) | cytosol | 2.1.1.45 | - | -
5.10-methylenetetrahydrofolate.NADPH:dUMP C-methyltransferase (2.1.1.148)_0_0_0_0_0_0_0_0_0_0_1_1_1_1_1_0_0_0_0_0_0_0_0_0_0 | dUMP(2-) + H+ + (6R)-5,10-methylenetetrahydrofolate(2-) + NADPH(4-) → dTMP(2-) + NADP(3-) + (6S)-5,6,7,8-tetrahydrofolate | cytosol | 2.1.1.148 | QBM87814.1 or QBM86169.1 | -
Orotidine-5'-phosphate:diphosphate phospho-D-ribosyl-transferase (2.4.2.10) | orotate + 5-O-phosphonato-alpha-D-ribofuranosyl diphosphate(5-) ⇌ orotidine 5'-phosphate(3-) + diphosphate(3-) | cytosol | 2.4.2.10 | QBM87265.1 | -
orotidine-5'-phosphate carboxy-lyase (UMP-forming) (4.1.1.23) | H+ + orotidine 5'-phosphate(3-) → carbon dioxide + UMP(2-) | cytosol | 4.1.1.23 | QBM86196.1 | -
dTTP:uridine 5'-phosphotransferase (2.7.1.48) | dTTP(4-) + uridine → dTDP(3-) + H+ + UMP(2-) | cytosol | 2.7.1.48 | QBM87314.1 | -
dTTP nucleotidohydrolase (3.6.1.5) | dTTP(4-) + water → dTDP(3-) + H+ + hydrogenphosphate | cytosol | 3.6.1.5 | QBM90410.1 | -
CDP phosphohydrolase (3.6.1.5) | CTP(4-) + water → CDP(3-) + H+ + hydrogenphosphate | cytosol | 3.6.1.5 | QBM90410.1 | -
CDP phosphohydrolase (3.6.1.5) | CDP(3-) + water → CMP(2-) + H+ + hydrogenphosphate | cytosol | 3.6.1.5 | QBM90410.1 | -
UTP:uridine 5'-phosphotransferase (2.7.1.48) | uridine + UTP(4-) → H+ + UDP(3-) + UMP(2-) | cytosol | 2.7.1.48 | QBM87314.1 | -
UTP phosphohydrolase (3.6.1.5|3.6.1.39) | water + UTP(4-) → H+ + hydrogenphosphate + UDP(3-) | cytosol | 3.6.1.5, 3.6.1.39 | QBM90410.1 | -
UTP:L-glutamine amido-ligase (ADP-forming) (6.3.4.2) | ATP(4-) + L-glutamine zwitterion + water + UTP(4-) → ADP(3-) + CTP(4-) + L-glutamate + 2 H+ + hydrogenphosphate | cytosol | 6.3.4.2 | QBM88679.1 | -
ITP:uridine 5'-phosphotransferase (2.7.1.48) | ITP(4-) + uridine → H+ + IDP(3-) + UMP(2-) | cytosol | 2.7.1.48 | QBM87314.1 | -
dATP:uridine 5'-phosphotransferase (2.7.1.48) | dATP(4-) + uridine → dADP(3-) + H+ + UMP(2-) | cytosol | 2.7.1.48 | QBM87314.1 | -
ATP:uridine 5'-phosphotransferase (2.7.1.48) | ATP(4-) + uridine → ADP(3-) + H+ + UMP(2-) | cytosol | 2.7.1.48 | QBM87314.1 | -
GTP:uridine 5'-phosphotransferase (2.7.1.48) | GTP(4-) + uridine → GDP(3-) + H+ + UMP(2-) | cytosol | 2.7.1.48 | QBM87314.1 | -
ATP:pseudouridine 5'-phosphotransferase (2.7.1.83) | pseudouridine + ATP(4-) → pseudouridine 5'-phosphate(2-) + ADP(3-) + H+ | cytosol | 2.7.1.83 | QBM89407.1 | -
UMP/CMP kinase (2.7.4.14|2.7.4.4) | ATP(4-) + UMP(2-) → ADP(3-) + UDP(3-) | mitochondrion | 2.7.4.14, 2.7.4.4 | QBM86796.1 | -
ATP:UDP phosphotransferase (2.7.4.6) | ATP(4-) + UDP(3-) ⇌ ADP(3-) + UTP(4-) | mitochondrion | 2.7.4.6 | QBM88221.1 | -
dCMP aminohydrolase (3.5.4.12) | dCMP(2-) + water + H+ → dUMP(2-) + ammonium | cytosol | 3.5.4.12 | QBM87898.1 | -
HCO3-:L-glutamine amido-ligase (ADP-forming. carbamate-phosphorylating) (6.3.5.5) | 2 ATP(4-) + L-glutamine zwitterion + water + hydrogencarbonate → 2 ADP(3-) + carbamoyl phosphate(2-) + L-glutamate + 2 H+ + hydrogenphosphate | cytosol | 6.3.5.5 | QBM87911.1 | -
carbamoyl-phosphate:L-aspartate carbamoyltransferase (2.1.3.2) | L-aspartate + carbamoyl phosphate(2-) → N-carbamoyl-L-aspartate(2-) + H+ + hydrogenphosphate | cytosol | 2.1.3.2 | QBM87911.1 | -
(S)-dihydroorotate amidohydrolase (3.5.2.3) | N-carbamoyl-L-aspartate(2-) + H+ ⇌ (S)-dihydroorotate + water | cytosol | 3.5.2.3 | QBM88223.1 | -
(S)-dihydroorotate:quinone oxidoreductase (1.3.5.2) | (S)-dihydroorotate [cytosol] + ubiquinone-6 [mitochondrion] → orotate [cytosol] + ubiquinol-6 [mitochondrion] | several | 1.3.5.2 | QBM89605.1 | -
deoxyuridine:orthophosphate 2-deoxy-D-ribosyltransferase (2.4.2.1|2.4.2.2|2.4.2.3|2.4.2.4) | 2'-deoxyuridine + hydrogenphosphate → 2-deoxy-alpha-D-ribose 1-phosphate(2-) + uracil | cytosol | 2.4.2.1, 2.4.2.2, 2.4.2.3, 2.4.2.4 | QBM86615.1 | -
uracil hydro-lyase (adding D-ribose 5-phosphate pseudouridine-5'-phosphate-forming) (4.2.1.70) | aldehydo-D-ribose 5-phosphate(2-) + uracil → water + pseudouridine 5'-phosphate(2-) | cytosol | 4.2.1.70, 5.4.99.-, 5.4.99.25, 5.4.99.44, 5.4.99.45 | QBM85767.1 | -
Cytosine aminohydrolase (3.5.4.1) | cytosine + water + H+ → ammonium + uracil | cytosol | 3.5.4.1 | QBM89622.1 | -

Genes: QBM85920.1, QBM89605.1, QBM86622.1, QBM87911.1, QBM87265.1, QBM87314.1, QBM89407.1, QBM86796.1, QBM90839.1, QBM88221.1, QBM86893.1, QBM88223.1, QBM87898.1, QBM87980.1, QBM90410.1, QBM86196.1, QBM85767.1, QBM88679.1, QBM86615.1, QBM89622.1, QBM87814.1, QBM86169.1